Cardiolipin Biosynthesis CL(a-13:0/i-18:0/i-22:0/i-21:0)[rac] (SMP0460920)

Organism: Homo sapiens
Category: Metabolite Pathway / Metabolic

Summary
Cardiolipin (CL) is an important component of the inner mitochondrial membrane where it constitutes about 20% of the total lipid composition. It is essential for the optimal function of numerous enzymes that are involved in mitochondrial energy metabolism (Wikipedia). Cardiolipin biosynthesis occurs mainly in the mitochondria, but there also exists an alternative synthesis route for CDP-diacylglycerol that takes place in the endoplasmic reticulum. This second route may supplement this pathway. All membrane-localized enzymes are coloured dark green in the image. First, dihydroxyacetone phosphate (or glycerone phosphate) from glycolysis is used by the cytosolic enzyme glycerol-3-phosphate dehydrogenase [NAD(+)] to synthesize sn-glycerol 3-phosphate. Second, the mitochondrial outer membrane enzyme glycerol-3-phosphate acyltransferase esterifies an acyl-group to the sn-1 position of sn-glycerol 3-phosphate to form 1-acyl-sn-glycerol 3-phosphate (lysophosphatidic acid or LPA). Third, the enzyme 1-acyl-sn-glycerol-3-phosphate acyltransferase converts LPA into phosphatidic acid (PA or 1,2-diacyl-sn-glycerol 3-phosphate) by esterifying an acyl-group to the sn-2 position of the glycerol backbone. PA is then transferred to the inner mitochondrial membrane to continue cardiolipin synthesis. Fourth, magnesium-dependent phosphatidate cytidylyltransferase catalyzes the conversion of PA into CDP-diacylglycerol. Fifth, CDP-diacylglycerol--glycerol-3-phosphate 3-phosphatidyltransferase synthesizes phosphatidylglycerophosphate (PGP). Sixth, phosphatidylglycerophosphatase and protein-tyrosine phosphatase dephosphorylates PGP to form phosphatidylglycerol (PG). Last, cardiolipin synthase catalyzes the synthesis of cardiolipin by transferring a phosphatidyl group from a second CDP-diacylglycerol to PG. It requires a divalent metal cation cofactor.

Proteins
Glycerol-3-phosphate dehydrogenase [NAD(+)], cytoplasmic (GPD1, P21695); 1-Acyl-sn-glycerol-3-phosphate acyltransferase epsilon (AGPAT5, Q9NUQ2); Phosphatidate cytidylyltransferase 2 (CDS2, O95674); CDP-diacylglycerol--glycerol-3-phosphate 3-phosphatidyltransferase, mitochondrial (PGS1, Q32NB8); Phosphatidylglycerophosphatase and protein-tyrosine phosphatase 1 (PTPMT1, Q8WUK0); Cardiolipin synthase (CRLS1, Q9UJA2); Glycerol-3-phosphate acyltransferase

Genes in the diagram
GPAM

Metabolites
Anteisotridecanoyl-CoA; CDP-DG(a-13:0/i-18:0); CDP-DG(i-22:0/i-21:0); Coenzyme A; Cytidine monophosphate; Cytidine triphosphate; Dihydroxyacetone phosphate; Glycerol 3-phosphate; Hydrogen Ion; Isooctadecanoyl-CoA; LysoPA(a-13:0/0:0); NAD; NADH; PA(a-13:0/i-18:0); PG(16:0/16:0); PGP(a-13:0/i-18:0); Phosphate; Pyrophosphate; Water

Reactions among these elements
1. Dihydroxyacetone phosphate + NADH => Glycerol 3-phosphate + NAD; catalyst: Glycerol-3-phosphate dehydrogenase [NAD(+)], cytoplasmic (GPD1)
2. Anteisotridecanoyl-CoA + Glycerol 3-phosphate => Coenzyme A + LysoPA(a-13:0/0:0); catalyst: Glycerol-3-phosphate acyltransferase (GPAM)
3. LysoPA(a-13:0/0:0) + Isooctadecanoyl-CoA => PA(a-13:0/i-18:0) + Coenzyme A; catalyst: 1-Acyl-sn-glycerol-3-phosphate acyltransferase epsilon (AGPAT5)
4. Cytidine triphosphate + PA(a-13:0/i-18:0) => Pyrophosphate + CDP-DG(a-13:0/i-18:0); catalyst: Phosphatidate cytidylyltransferase 2 (CDS2)
5. CDP-DG(a-13:0/i-18:0) + Glycerol 3-phosphate => PGP(a-13:0/i-18:0) + Cytidine monophosphate; catalyst: CDP-diacylglycerol--glycerol-3-phosphate 3-phosphatidyltransferase, mitochondrial (PGS1)

References
PMID 16678169, PMID 21173190, PMID 22409430, PMID 16460752, PMID 24549054, PMID 7772607, PMID 14702039, PMID 17974005